# Steroid degradation - Psychrobacter sp. SC65A.3
KEGG pathway psye00984
Organism: Psychrobacter sp. SC65A.3 (Prokaryotes > Bacteria > other Gammaproteobacteria > Psychrobacter)
The steps and any description are KEGG's general ones. This genome's genes are matched to them by orthology.
Only part of this genome's gene assignments is listed here.
Class: Metabolism > Xenobiotics biodegradation and metabolism

Reactions
3-[(3aS,4S,5R,7aS)-5-Hydroxy-7a-methyl-1-oxooctahydro-1H-inden-4-yl]-3-oxopropanoyl-CoA => Acetyl-CoA + (3aS,4S,5R,7aS)-5-Hydroxy-7a-methyl-1-oxooctahydro-1H-indene-4-carboxyl-CoA. 3-[(3aS,4S,5R,7aS)-5-Hydroxy-7a-methyl-1-oxooctahydro-1H-inden-4-yl]-3-oxopropanoyl-CoA + CoA <=> (3aS,4S,5R,7aS)-5-Hydroxy-7a-methyl-1-oxooctahydro-1H-indene-4-carboxyl-CoA + Acetyl-CoA (R13479, EC 2.3.1.16). Catalysed by acetyl-CoA acyltransferase: fadA_1 (SC65A3_00288).
9-Carboxy-6-methyl-3,7-dioxononanoyl-CoA => Acetyl-CoA + 7-Carboxy-4-methyl-5-oxoheptanoyl-CoA. 9-Carboxy-6-methyl-3,7-dioxononanoyl-CoA + CoA <=> 7-Carboxy-4-methyl-5-oxoheptanoyl-CoA + Acetyl-CoA (R13483, EC 2.3.1.16). Catalysed by acetyl-CoA acyltransferase: fadA_1.
3,24-Dioxocholest-4-en-26-oyl-CoA => Propanoyl-CoA + 3-Oxochol-4-en-24-oyl-CoA. 3,24-Dioxocholest-4-en-26-oyl-CoA + CoA <=> 3-Oxochol-4-en-24-oyl-CoA + Propanoyl-CoA (R13467, EC 2.3.1.16). Catalysed by acetyl-CoA acyltransferase: fadA_1.
3,22-Dioxochol-4-en-24-oyl-CoA => Acetyl-CoA + 3-Oxopregnene-20-carboxyl-CoA. 3,22-Dioxochol-4-en-24-oyl-CoA + CoA <=> 3-Oxopregnene-20-carboxyl-CoA + Acetyl-CoA (R13471, EC 2.3.1.16). Catalysed by acetyl-CoA acyltransferase: fadA_1.
